Vibrio vulnificus YJ016 SEED model (ModelSEED/ProjectNotebooks), a genome-scale metabolic model of Vibrio vulnificus YJ016: subsystems with one or two reactions

CMP-N-acetylneuraminate Biosynthesis
1. UDP-N-acetyl-D-glucosamine 2-epimerase, EC 5.1.3.14
   H2O + UDP-N-acetylglucosamine <-> UDP + N-Acetyl-D-mannosamine  (cytosol)
   Genes: peg.409
2. ATP:N-acyl-D-mannosamine 6-phosphotransferase, EC 2.7.1.60
   ATP + N-Acetyl-D-mannosamine <-> ADP + N-Acetylmannosamine 6-phosphate  (cytosol)
   Genes: peg.4532

Chitin and N-acetylglucosamine utilization
1. Hexosaminidase, EC 3.2.1.52
   H2O + Chitobiose <-> 2 N-Acetyl-D-glucosamine  (cytosol)
   Genes: peg.2809 or peg.4468 or peg.5617
2. N-Acetyl-D-glucosamine-6-phosphate amidohydrolase, EC 3.5.1.25
   H2O + N-Acetyl-D-glucosamine 6-phosphate <-> Acetate + D-Glucosamine phosphate  (cytosol)
   Genes: peg.1079 or peg.4533 or peg.4837

Colanic acid biosynthesis
1. GDPmannose 4,6-hydro-lyase, EC 4.2.1.47
   GDP-mannose -> H2O + GDP-4-dehydro-D-rhamnose  (cytosol)
   Genes: peg.417
2. GDP-L-fucose:NADP+ 4-oxidoreductase (3,5-epimerizing), EC 1.1.1.271
   NADP + GDP-L-fucose <-> NADPH + H+ + GDP-4-dehydro-D-rhamnose  (cytosol)
   Genes: peg.418

Methicillin resistance in Staphylococci
1. UDP-N-acetylmuramoyl-L-alanyl-D-glutamate:meso-2,6-, EC 6.3.2.13
   ATP + meso-2,6-Diaminopimelate + UDP-N-acetylmuramoyl-L-alanyl-D-glutamate -> ADP + Phosphate + H+ + UDP-N-acetylmuramoyl-L-alanyl-D-gamma-glutamyl-meso-2-6-diaminopimelate  (cytosol)
   Genes: peg.677

Mannitol Utilization
1. D-Mannitol-1-phosphate:NAD+ 5-oxidoreductase, EC 1.1.1.17
   NAD + D-mannitol-1-phosphate <-> NADH + H+ + D-fructose-6-phosphate  (cytosol)
   Genes: peg.572

Lysine degradation
1. L-Lysine 2,3-aminomutase, EC 5.4.3.2
   L-Lysine <-> L-beta-Lysine  (cytosol)
   Genes: peg.3169
2. L-Lysine carboxy-lyase, EC 4.1.1.18
   L-Lysine + H+ -> CO2 + Cadaverine  (cytosol)
   Genes: peg.2449 and peg.4851

D-Tagatose and Galactitol Utilization
1. ATP:D-tagatose-6-phosphate 1-phosphotransferase, EC 2.7.1.11
   ATP + D-Tagatose 6-phosphate <-> ADP + D-Tagatose 1,6-biphosphate  (cytosol)
   Genes: peg.4032 or peg.5445

Fructose utilization
1. ATP:D-fructose-1-phosphate 6-phosphotransferase, EC 2.7.1.56
   ATP + D-fructose-1-phosphate <-> ADP + D-fructose-1,6-bisphosphate  (cytosol)
   Genes: peg.4032

Protein Acetylation and Deacetylation in Bacteria
1. Acetate:CoA ligase (AMP-forming), EC 6.2.1.1
   ATP + CoA + Acetate + H+ <-> PPi + AMP + Acetyl-CoA  (cytosol)
   Genes: peg.5244

Biphenyl Degradation
1. 2-oxopent-4-enoate hydratase, EC 4.2.1.80
   H2O + Oxopent-4-enoate -> 4-Hydroxy-2-oxovalerate  (cytosol)
   Genes: peg.1649

Di-Inositol-Phosphate biosynthesis
1. myo-Inositol 1-phosphate phosphahydrolase, EC 3.1.3.25
   H2O + Inositol 1-phosphate -> Phosphate + H+ + L-Inositol  (cytosol)
   Genes: peg.5520

Beta-Glucoside Metabolism
1. Arbutin 6-phosphate glucohydrolase, EC 3.2.1.86
   H2O + Arbutin-6P <-> Quinol + beta-D-Glucose 6-phosphate  (cytosol)
   Genes: peg.2965 or peg.5552
2. Salicin 6-phosphate glucohydrolase, EC 3.2.1.86
   H2O + Salicin-6P <-> beta-D-Glucose 6-phosphate + Saligenin  (cytosol)
   Genes: peg.2965 or peg.5552

Protection from Reactive Oxygen Species
1. Superoxide:superoxide oxidoreductase, EC 1.15.1.1
   2 O2- -> O2 + H2O2  (cytosol)
   Genes: peg.1246 or peg.3181
2. hydrogen-peroxide:hydrogen-peroxide oxidoreductase, EC 1.11.1.6
   2 H2O2 -> 2 H2O + O2  (cytosol)
   Genes: peg.1574 or peg.5443

Phenylalanine and Tyrosine Branches from Chorismate
1. Prephenate:NADP+ oxidoreductase(decarboxylating), EC 1.3.1.13
   NADP + Prephenate -> NADPH + CO2 + p-hydroxyphenylpyruvate  (cytosol)
   Genes: peg.770
2. Prephenate:NAD+ oxidoreductase(decarboxylating), EC 1.3.1.12
   NAD + Prephenate -> NADH + CO2 + p-hydroxyphenylpyruvate  (cytosol)
   Genes: peg.770

Protocatechuate branch of beta-ketoadipate pathway
1. 2-Carboxy-2,5-dihydro-5-oxofuran-2-acetate lyase (decyclizing), EC 5.5.1.2
   4-Carboxymuconolactone <-> H+ + 3-Carboxy-cis,cis-muconate  (cytosol)
   Genes: peg.2311

Threonine anaerobic catabolism gene cluster
1. Acetyl-CoA:formate C-acetyltransferase, EC 2.3.1.54
   CoA + 2-Oxobutyrate <-> Formate + Propionyl-CoA  (cytosol)
   Genes: peg.2410
2. ATP:acetate phosphotransferase, EC 2.7.2.1
   ATP + H+ + Propionate <-> ADP + Propionyl phosphate  (cytosol)
   Genes: peg.2201 or peg.3985

Hexitol degradation
1. ATP:D-fructose-6-phosphate 1-phosphotransferase, EC 2.7.1.11
   ATP + D-fructose-6-phosphate <-> ADP + D-fructose-1,6-bisphosphate  (cytosol)
   Genes: peg.5445

Calvin-Benson cycle
1. Sedoheptulose 1,7-bisphosphate D-glyceraldehyde-3-phosphate-lyase, EC 4.1.2.13
   Sedoheptulose 1,7-bisphosphate <-> Glycerone-phosphate + D-Erythrose4-phosphate  (cytosol)
   Genes: peg.2925

Glyoxylate bypass
1. 4-Hydroxy-2-oxoglutarate glyoxylate-lyase, EC 4.1.3.16
   4-Hydroxy-2-oxoglutarate <-> Pyruvate + Glyoxalate  (cytosol)
   Genes: peg.131 or peg.4714 or peg.4923 or peg.623
2. L-Malate glyoxylate-lyase (CoA-acetylating), EC 2.3.3.9
   H2O + Acetyl-CoA + Glyoxalate -> CoA + H+ + L-Malate  (cytosol)
   Genes: peg.809

Lipid A-Ara4N pathway ( Polymyxin resistance )
1. UDPglucose:NAD+ oxidoreductase, EC 1.1.1.22
   H2O + 2 NAD + UDP-glucose <-> 2 NADH + 3 H+ + UDPglucuronate  (cytosol)
   Genes: peg.5369

Maltose and Maltodextrin Utilization
1. beta-D-Glucose 1-phosphate 1,6-phosphomutase, EC 5.4.2.6
   beta-D-Glucose 1-phosphate <-> beta-D-Glucose 6-phosphate  (cytosol)
   Genes: peg.2252
2. alpha-D-Glucoside glucohydrolase, EC 3.2.1.20
   H2O + Maltose <-> 2 D-Glucose  (cytosol)
   Genes: peg.2196 or peg.4087

Glu-tRNA(Gln) transamidation
1. L-Glutamate:tRNA(Glu) ligase (AMP-forming), EC 6.1.1.17
   ATP + L-Glutamate + H+ + tRNA-Glu -> PPi + AMP + L-Glutamyl-tRNA-Glu  (cytosol)
   Genes: peg.1017

Glycolate, glyoxylate interconversions
1. 2-Phosphoglycolate phosphohydrolase, EC 3.1.3.18
   H2O + 2-Phosphoglycolate -> Phosphate + H+ + Glycolate  (cytosol)
   Genes: peg.5394

Choline and Betaine Uptake and Betaine Biosynthesis
1. p-Cumic alcohol:NADP+ oxidoreductase, EC 1.2.1.8
   H2O + NADP + Betaine aldehyde <-> NADPH + 2 H+ + BET  (cytosol)
   Genes: peg.3834
2. p-cumic alcohol:NAD+ oxidoreductase, EC 1.2.1.8
   H2O + NAD + Betaine aldehyde <-> NADH + 2 H+ + BET  (cytosol)
   Genes: peg.3834

Chorismate Synthesis
1. Chorismate pyruvatemutase, EC 5.4.99.5
   Chorismate -> Prephenate  (cytosol)
   Genes: peg.770 or peg.777

tRNA modification Archaea Henri
1. GTP 7,8-8,9-dihydrolase, EC 3.5.4.16
   H2O + GTP -> Formate + H+ + 7,8-Dihydroneopterin 3'-triphosphate  (cytosol)
   Genes: peg.4418

Siderophore enterobactin biosynthesis and ferric enterbactin transport
1. Isochorismate pyruvate-hydrolase, EC 3.3.2.1
   H2O + Isochorismate -> Pyruvate + 2,3-Dihydro-2,3-dihydroxybenzoate_C7H7O4  (cytosol)
   Genes: peg.3589 or peg.4631
2. 2,3-dihydro-2,3-dihydroxybenzoate:NAD+ oxidoreductase, EC 1.3.1.28
   NAD + 2,3-Dihydro-2,3-dihydroxybenzoate_C7H7O4 <-> NADH + H+ + 2,3-Dihydroxybenzoate  (cytosol)
   Genes: peg.4626

Teichoic and lipoteichoic acids biosynthesis
1. Undecaprenyl-diphosphate phosphohydrolase, EC 3.6.1.27
   H2O + Bactoprenyl diphosphate -> Phosphate + H+ + Undecaprenylphosphate  (cytosol)
   Genes: peg.638

Sucrose Metabolism
1. ATP:alpha-D-glucose-1-phosphate adenyltransferase, EC 2.7.7.27
   ATP + Glucose-1-phosphate <-> PPi + ADPglucose  (cytosol)
   Genes: peg.2381 or peg.4048
2. UTP:alpha-D-glucose-1-phosphate uridylyltransferase, EC 2.7.7.9
   UTP + Glucose-1-phosphate <-> PPi + UDP-glucose  (cytosol)
   Genes: peg.3022 or peg.434

D-ribose utilization
1. ATP:D-ribose 5-phosphotransferase, EC 2.7.1.15
   ATP + D-Ribose <-> ADP + ribose-5-phosphate  (cytosol)
   Genes: peg.5653 or peg.596
2. D-Ribose-5-phosphate ketol-isomerase, EC 5.3.1.6
   ribose-5-phosphate <-> D-Ribulose5-phosphate  (cytosol)
   Genes: peg.2918

Carotenoids
1. Dimethylallyl-diphosphate:isopentenyl-diphosphate, EC 2.5.1.1
   Isopentenyldiphosphate + DMAPP -> PPi + Geranyldiphosphate  (cytosol)
   Genes: peg.537 or peg.937
2. Geranyl-diphosphate:isopentenyl-diphosphate geranyltrans-transferase, EC 2.5.1.1
   Isopentenyldiphosphate + Geranyldiphosphate -> PPi + Farnesyldiphosphate  (cytosol)
   Genes: peg.537 or peg.937

Fermentations: Lactate
1. (R)-Lactate:NAD+ oxidoreductase, EC 1.1.1.28
   NAD + D-Lactate <-> NADH + Pyruvate + H+  (cytosol)
   Genes: peg.5083
2. (S)-Lactate:NAD+ oxidoreductase, EC 1.1.1.27
   NAD + L-Lactate <-> NADH + Pyruvate + H+  (cytosol)
   Genes: peg.3603

One-carbon metabolism by tetrahydropterines
1. 10-Formyltetrahydrofolate amidohydrolase, EC 3.5.1.10
   H2O + 10-Formyltetrahydrofolate -> Formate + H+ + Tetrahydrofolate  (cytosol)
   Genes: peg.5127
2. 5-Formyltetrahydrofolate cyclo-ligase (ADP-forming), EC 6.3.3.2
   ATP + 5-Formyltetrahydrofolate -> ADP + Phosphate + 5-10-Methenyltetrahydrofolate  (cytosol)
   Genes: peg.2917

N-linked Glycosylation in Bacteria
1. UDPglucose 4-epimerase, EC 5.1.3.2
   UDP-glucose <-> UDP-galactose  (cytosol)
   Genes: peg.2707 or peg.3092 or peg.4945

Fructooligosaccharides(FOS) and Raffinose Utilization
1. alpha-D-Glucoside glucohydrolase, EC 3.2.1.20
   H2O + Melibiose <-> D-Glucose + Galactose  (cytosol)
   Genes: peg.3494

Phenylalanine synthesis
1. Prephenate hydro-lyase (decarboxylating), EC 4.2.1.51
   H+ + Prephenate -> H2O + CO2 + Phenylpyruvate  (cytosol)
   Genes: peg.5431 or peg.777

Catechol branch of beta-ketoadipate pathway
1. 4-Carboxymethylbut-3-en-4-olide enol-lactonohydrolase, EC 3.1.1.24
   H2O + 3-oxoadipate-enol-lactone -> H+ + 3-Oxoadipate  (cytosol)
   Genes: peg.634

D-gluconate and ketogluconates metabolism
1. ATP:D-Gluconate 6-phosphotransferase, EC 2.7.1.12
   ATP + GLCN <-> ADP + 6-Phospho-D-gluconate  (cytosol)
   Genes: peg.129

Glutathione synthesis
1. L-Glutamate:L-cysteine gamma-ligase (ADP-forming), EC 6.3.2.2
   ATP + L-Glutamate + L-Cysteine -> ADP + Phosphate + H+ + gamma-Glutamylcysteine  (cytosol)
   Genes: peg.2862
2. gamma-L-Glutamyl-L-cysteine:glycine ligase (ADP-forming), EC 6.3.2.3
   ATP + Glycine + gamma-Glutamylcysteine -> ADP + Phosphate + GSH + H+  (cytosol)
   Genes: peg.3359 or peg.5311

Serine-glyoxylate cycle
1. L-Serine:pyruvate aminotransferase, EC 2.6.1.51
   Pyruvate + L-Serine <-> L-Alanine + Hydroxypyruvate  (cytosol)
   Genes: peg.3025

Trehalose Uptake and Utilization
1. alpha,alpha-Trehalose-6-phosphate phosphoglucohydrolase, EC 3.2.1.93
   H2O + Trehalose 6-phosphate <-> D-Glucose + D-glucose-6-phosphate  (cytosol)
   Genes: peg.964

Propanediol utilization
1. acetyl-CoA:phosphate acetyltransferase, EC 2.3.1.8
   Phosphate + H+ + Propionyl-CoA <-> CoA + Propionyl phosphate  (cytosol)
   Genes: peg.2202

tRNA processing
1. Uracil hydro-lyase (adding D-ribose 5-phosphate), EC 4.2.1.70
   Uracil + ribose-5-phosphate <-> H2O + Pseudouridine 5'-phosphate  (cytosol)
   Genes: (peg.1295 and peg.1336 and peg.2991 and peg.781) or (peg.2493 and peg.2774)

Succinate dehydrogenase
1. Succinate:(acceptor) oxidoreductase, EC 1.3.99.1
   FAD + Succinate <-> Fumarate + FADH2  (cytosol)
   Genes: (peg.1096 and peg.1097 and peg.1098 and peg.5064) or (peg.3164 and peg.3165 and peg.3166 and peg.5071)

D-galactarate, D-glucarate and D-glycerate catabolism
1. (R)-Glycerate:NAD+ oxidoreductase, EC 1.1.1.60
   NAD + Glycerate <-> NADH + H+ + Tartronate semialdehyde  (cytosol)
   Genes: peg.3775

Entner-Doudoroff Pathway
1. 6-Phospho-D-glucono-1,5-lactone lactonohydrolase, EC 3.1.1.31
   H2O + 6-phospho-D-glucono-1-5-lactone <-> H+ + 6-Phospho-D-gluconate  (cytosol)
   Genes: peg.5165

Terminal cytochrome C oxidases
1. Ferrocytochrome-c:oxygen oxidoreductase, EC 1.9.3.1
   O2 + 4 H+ + 4 Cytochrome c2+ <-> 2 H2O + 4 Cytochrome c3+  (cytosol)
   Genes: (peg.1739 and peg.1740 and peg.1741 and peg.1742) or (peg.4440 and peg.4442 and peg.4443)

Glyoxylate Synthesis
1. Isocitrate glyoxylate-lyase, EC 4.1.3.1
   Isocitrate <-> Succinate + Glyoxalate  (cytosol)
   Genes: peg.5089